370_genome (pavan-kumar-s/community_modelling): phosphopantothenate biosynthesis I
Organism: an organism or community that the file does not name
3 reactions and 1 gene.

1. ATP:pantothenate 4'-phosphotransferase (rxn02128_c0), EC 2.7.1.33
   ATP + Pantetheine → H+ + ADP + Phosphopantetheine  (cytosol)
   Genes: NODE_1_132197_131427

2. ATP:pantothenate 4'-phosphotransferase (rxn03047_c0), EC 2.7.1.33
   ATP + N-Pantothenoylcysteine → H+ + ADP + (R)-4'-Phosphopantothenoyl-L-cysteine  (cytosol)
   Genes: NODE_1_132197_131427

3. ATP:pantothenate 4'-phosphotransferase (rxn12510_c0), EC 2.7.1.33
   ATP + PAN → H+ + ADP + 4-phosphopantothenate  (cytosol)
   Genes: NODE_1_132197_131427